One subsystem of AGORA2 Salmonella enterica subsp enterica serovar Montevideo str CT 02035321, a genome-scale metabolic model of Salmonella enterica subsp enterica serovar Montevideo str CT 02035321, version 2.01: 35 reactions and 22 genes.

1. Ethanolamine ammonia-lyase, EC 4.3.1.7
   Ethanolamine => Acetaldehyde + Ammonium  (cytosol)
   Genes: SEEM5321_RS16205 or SEEM5321_RS16210

2. glucosamine-1-phosphate N-acetyltransferase, EC 2.3.1.157
   Acetyl-CoA + D-Glucosamine 1-phosphate => N-Acetyl-D-glucosamine 1-phosphate + CoA + H+  (cytosol)
   Genes: 882860.3.1697_5_4.peg

3. glutamine synthetase (uaaAgld), EC 6.3.1.2
   ATP + Ammonium + Undecaprenyl-diphospho-N-acetylmuramoyl-(N-acetylglucosamine)-L-alanyl-D-glutamyl-L-lysyl-D-alanyl-D-alanine => ADP + H+ + phosphate + Undecaprenyl-diphospho-N-acetylmuramoyl-(N-acetylglucosamine)-L-alanyl-D-glutaminyl-L-lysyl-D-alanyl-D-alanine  (cytosol)
   Genes: SEEM5321_RS20685

4. Hexadecanoyl(palmitoyl)-glycerol-3-phosphate O-acyltransferase
   Glycerol 3-phosphate + fa6coa,Iso-C16:0 CoA Isohexadecanoyl-CoA <=> 1-hexadecanoyl-sn-glycerol 3-phosphate + CoA  (cytosol)
   Genes: SEEM5321_RS08955 or (SEEM5321_RS01485 and SEEM5321_RS19675)

5. phosphoglucosamine mutase, EC 5.4.2.10
   D-Glucosamine 1-phosphate <=> D-Glucosamine 6-phosphate  (cytosol)
   Genes: 882860.3.4095_3.peg

6. Stearoyl-glycerol-3-phosphate O-acyltransferase
   Glycerol 3-phosphate + Stearoyl-CoA (n-C18:0CoA) => 1-octadecanoyl-sn-glycerol 3-phosphate + CoA  (cytosol)
   Genes: SEEM5321_RS08955 or (SEEM5321_RS19675 and SEEM5321_RS01485)

7. Tetradecanoyl-CoA(myristoyl)-glycerol-3-phosphate O-acyltransferase
   Glycerol 3-phosphate + Tetradecanoyl-CoA (n-C14:0CoA) <=> 1-tetradecanoyl-sn-glycerol 3-phosphate + CoA  (cytosol)
   Genes: SEEM5321_RS08955 or (SEEM5321_RS19675 and SEEM5321_RS01485)

8. dTDP-4-amino-4,6-dideoxy-D-glucose transaminase, EC 2.6.1.59
   dTDP-4-dehydro-6-deoxy-alpha-D-glucose(2-) + L-glutamate => 2-Oxoglutarate + dTDP-4-amino-4,6-dideoxy-D-galactose  (cytosol)
   Genes: SEEM5321_RS21415

9. dTDP-4-amino-4,6-dideoxy-D-glucose acetyltransferase, EC 2.3.1.210
   Acetyl-CoA + dTDP-4-amino-4,6-dideoxy-D-galactose => CoA + dTDP-4-acetamido-4,6-dideoxy-D-galactose + H+  (cytosol)
   Genes: SEEM5321_RS21410

10. DTDP-4-Dehydrorhamnose 3, 5-Epimerase, EC 5.1.3.13
   dTDP-4-dehydro-6-deoxy-alpha-D-glucose(2-) => dTDP-4-dehydro-6-deoxy-L-mannose(2-)  (cytosol)

11. myristoyl-lipoteichoic acid synthesis (n=24), linked, N-acetylglucosamine substituted, EC 2.7.8.-
   Myristoyllipoteichoic acid (n=24), linked, unsubstituted + 24 UDP-N-acetyl-alpha-D-glucosamine(2-) <=> 24 H+ + Myristoyllipoteichoic acid (n=24), linked, N-acetyl-D-glucosamine + 24 UDP  (cytosol)
   Genes: SEEM5321_RS21380

12. palmitoyl-lipoteichoic acid synthesis (n=24), linked, N-acetylglucosamine substituted, EC 2.7.8.-
   Palmitoyllipoteichoic acid (n=24), linked, unsubstituted + 24 UDP-N-acetyl-alpha-D-glucosamine(2-) <=> 24 H+ + Palmitoyllipoteichoic acid (n=24), linked, N-acetyl-D-glucosamine + 24 UDP  (cytosol)
   Genes: SEEM5321_RS21380

13. stearoyl-lipoteichoic acid synthesis (n=24), linked, N-acetylglucosamine substituted, EC 2.7.8.-
   Stearoyllipoteichoic acid (n=24), linked, unsubstituted + 24 UDP-N-acetyl-alpha-D-glucosamine(2-) <=> 24 H+ + Stearoyllipoteichoic acid (n=24), linked, N-acetyl-D-glucosamine + 24 UDP  (cytosol)
   Genes: SEEM5321_RS21380

14. anteisopentadecanoyl-lipoteichoic acid synthesis (n=24), linked, N-acetylglucosamine substituted, EC 2.7.8.-
   Anteisopentadecanoyllipoteichoic acid (n=24), linked, unsubstituted + 24 UDP-N-acetyl-alpha-D-glucosamine(2-) <=> Anteisopentadecanoyllipoteichoic acid (n=24), linked, N-acetyl-D-glucosamine + 24 H+ + 24 UDP  (cytosol)
   Genes: SEEM5321_RS21380

15. anteisoheptadecanoyl-lipoteichoic acid synthesis (n=24), linked, N-acetylglucosamine substituted, EC 2.7.8.-
   Anteisoheptadecanoyllipoteichoic acid (n=24), linked, unsubstituted + 24 UDP-N-acetyl-alpha-D-glucosamine(2-) <=> Anteisoheptadecanoyllipoteichoic acid (n=24), linked, N-acetyl-D-glucosamine + 24 H+ + 24 UDP  (cytosol)
   Genes: SEEM5321_RS21380

16. isotetradecanoyl-lipoteichoic acid synthesis (n=24), linked, N-acetylglucosamine substituted, EC 2.7.8.-
   Isotetradecanoyllipoteichoic acid (n=24), linked, unsubstituted + 24 UDP-N-acetyl-alpha-D-glucosamine(2-) <=> 24 H+ + Isotetradecanoyllipoteichoic acid (n=24), linked, N-acetyl-D-glucosamine + 24 UDP  (cytosol)
   Genes: SEEM5321_RS21380

17. isopentadecanoyl-lipoteichoic acid synthesis (n=24), linked, N-acetylglucosamine substituted, EC 2.7.8.-
   Isopentadecanoyllipoteichoic acid (n=24), linked, unsubstituted + 24 UDP-N-acetyl-alpha-D-glucosamine(2-) <=> 24 H+ + Isopentadecanoyllipoteichoic acid (n=24), linked, N-acetyl-D-glucosamine + 24 UDP  (cytosol)
   Genes: SEEM5321_RS21380

18. isohexadecanoyl-lipoteichoic acid synthesis (n=24), linked, N-acetylglucosamine substituted, EC 2.7.8.-
   Isohexadecanoyllipoteichoic acid (n=24), linked, unsubstituted + 24 UDP-N-acetyl-alpha-D-glucosamine(2-) <=> 24 H+ + Isohexadecanoyllipoteichoic acid (n=24), linked, N-acetyl-D-glucosamine + 24 UDP  (cytosol)
   Genes: SEEM5321_RS21380

19. isoheptadecanoyl-lipoteichoic acid synthesis (n=24), linked, N-acetylglucosamine substituted, EC 2.7.8.-
   Isoheptadecanoyllipoteichoic acid (n=24), linked, unsubstituted + 24 UDP-N-acetyl-alpha-D-glucosamine(2-) <=> 24 H+ + Isoheptadecanoyllipoteichoic acid (n=24), linked, N-acetyl-D-glucosamine + 24 UDP  (cytosol)
   Genes: SEEM5321_RS21380

20. UDP-N-acetylenolpyruvoylglucosamine reductase, EC 1.1.1.158
   H+ + NADPH + UDP-N-acetyl-3-O-(1-carboxyvinyl)-D-glucosamine => NADP+ + UDP-N-acetylmuramate  (cytosol)
   Genes: SEEM5321_RS01670

21. UDP-N-acetylmuramoyl-L-alanine synthetase, EC 6.3.2.8
   L-alanine + ATP + UDP-N-acetylmuramate => ADP + H+ + phosphate + UDP-N-acetylmuramoyl-L-alanine  (cytosol)
   Genes: SEEM5321_RS11515

22. UDP-N-acetylmuramoyl-L-alanyl-D-glutamate synthetase, EC 6.3.2.9
   ATP + D-Glutamate + UDP-N-acetylmuramoyl-L-alanine => ADP + H+ + phosphate + UDP-N-acetylmuramoyl-L-alanyl-D-glutamate  (cytosol)
   Genes: SEEM5321_RS11500

23. UDP-N-acetylmuramoyl-L-alanyl-D-glutamyl-meso-2,6-diaminopimelate synthetase, EC 6.3.2.13
   meso-2,6-Diaminoheptanedioate + ATP + UDP-N-acetylmuramoyl-L-alanyl-D-glutamate => ADP + H+ + phosphate + UDP-N-acetylmuramoyl-L-alanyl-D-gamma-glutamyl-meso-2,6-diaminopimelate  (cytosol)
   Genes: SEEM5321_RS11485

24. UDP-N-acetylmuramoyl-L-alanyl-D-glutamyl-meso-2,6-diaminopimeloyl-D-alanyl-D-alanine synthetase, EC 6.3.2.15
   D-Alanyl-D-alanine + ATP + UDP-N-acetylmuramoyl-L-alanyl-D-gamma-glutamyl-meso-2,6-diaminopimelate => ADP + H+ + phosphate + UDP-N-acetylmuramoyl-L-alanyl-D-glutamyl-meso-2,6-diaminopimeloyl-D-alanyl-D-alanine  (cytosol)

25. phospho-N-acetylmuramoyl-pentapeptide-transferase (meso-2,6-diaminopimelate), EC 2.7.8.13
   Undecaprenyl phosphate + UDP-N-acetylmuramoyl-L-alanyl-D-glutamyl-meso-2,6-diaminopimeloyl-D-alanyl-D-alanine => Undecaprenyl-diphospho-N-acetylmuramoyl-L-alanyl-D-glutamyl-meso-2,6-diaminopimeloyl-D-alanyl-D-alanine + UMP  (cytosol)
   Genes: SEEM5321_RS11495

26. UDP-N-acetylglucosamine-N-acetylmuramyl-(pentapeptide)pyrophosphoryl-undecaprenol N-acetylglucosamine transferase, EC 2.4.1.227
   UDP-N-acetyl-alpha-D-glucosamine(2-) + Undecaprenyl-diphospho-N-acetylmuramoyl-L-alanyl-D-glutamyl-meso-2,6-diaminopimeloyl-D-alanyl-D-alanine => H+ + Undecaprenyl-diphospho-N-acetylmuramoyl-(N-acetylglucosamine)-L-ala-D-glu-meso-2,6-diaminopimeloyl-D-ala-D-ala + UDP  (cytosol)
   Genes: SEEM5321_RS11510

27. glutamine synthetase (uaagmda), EC 6.3.1.2
   ATP + Ammonium + Undecaprenyl-diphospho-N-acetylmuramoyl-(N-acetylglucosamine)-L-ala-D-glu-meso-2,6-diaminopimeloyl-D-ala-D-ala => ADP + H+ + phosphate + Undecaprenyl-diphospho-N-acetylmuramoyl-(N-acetylglucosamine)-L-alanyl-D-glutaminyl-meso-2,6-diaminopimeloyl-D-alanyl-D-alanine  (cytosol)
   Genes: SEEM5321_RS20685

28. Peptidoglycan subunit synthesis
   Peptidoglycan polymer (n-1 subunits) + H+ + Undecaprenyl-diphospho-N-acetylmuramoyl-(N-acetylglucosamine)-L-ala-D-glu-meso-2,6-diaminopimeloyl-D-ala-D-ala => Peptidoglycan polymer (n subunits) + CO2 + Undecaprenyl diphosphate  (cytosol)
   Genes: SEEM5321_RS11850 or SEEM5321_RS15440

29. undecaprenyl-diphosphatase, EC 3.6.1.27
   H2O + Undecaprenyl diphosphate => H+ + phosphate + Undecaprenyl phosphate  (cytosol)
   Genes: SEEM5321_RS19665

30. UDP-N-acetylglucosamine:undecaprenylphosphate N-acetylglucosamine -1-phosphate transferase, EC 2.7.8.33
   UDP-N-acetyl-alpha-D-glucosamine(2-) + Undecaprenyl phosphate => UMP + Undecaprenyl diphospho N-acetyl-glucosamine  (cytosol)
   Genes: SEEM5321_RS21380

31. phospho-N-acetylmuramoyl-pentapeptide-transferase (gamma-glutamate), EC 2.7.8.13
   UDP-N-acetylmuramoyl-L-alanyl-gamma-D-glutamyl-L-lysyl-D-alanyl-D-alanine + Undecaprenyl phosphate => Undecaprenyl-diphospho-N-acetylmuramoyl-L-alanyl-gamma-D-glutamyl-L-lysyl-D-alanyl-D-alanine + UMP  (cytosol)
   Genes: SEEM5321_RS11495

32. UDP-N-acetylglucosamine-N-acetylmuramyl-(pentapeptide)pyrophosphoryl-undecaprenol N-acetylglucosamine transferase, EC 2.4.1.227
   Undecaprenyl-diphospho-N-acetylmuramoyl-L-alanyl-gamma-D-glutamyl-L-lysyl-D-alanyl-D-alanine + UDP-N-acetyl-alpha-D-glucosamine(2-) => H+ + Undecaprenyl-diphospho-N-acetylmuramoyl-(N-acetylglucosamine)-L-alanyl-gamma-D-glutamyl-L-lysyl-D-alanyl-D-alanine + UDP  (cytosol)
   Genes: SEEM5321_RS11510

33. glutamine synthetase (uaaGgla), EC 6.3.1.2
   ATP + Ammonium + Undecaprenyl-diphospho-N-acetylmuramoyl-(N-acetylglucosamine)-L-alanyl-gamma-D-glutamyl-L-lysyl-D-alanyl-D-alanine => ADP + H+ + phosphate + Undecaprenyl-diphospho-N-acetylmuramoyl-(N-acetylglucosamine)-L-alanyl-D-isoglutaminyl-L-lysyl-D-alanyl-D-alanine  (cytosol)
   Genes: SEEM5321_RS20685

34. Undecaprenyl diphosphate synthase, EC 2.5.1.31
   Farnesyl diphosphate + 8 Isopentenyl diphosphate => 8 Diphosphate + Undecaprenyl diphosphate  (cytosol)
   Genes: SEEM5321_RS11975

35. URFGTT, EC 2.1.1.-
   2-Octaprenyl-6-methoxy-1,4-benzoquinone + S-Adenosyl-L-methionine => 2-Octaprenyl-3-methyl-6-methoxy-1,4-benzoquinone + S-Adenosyl-L-homocysteine + H+  (cytosol)
   Genes: 882860.3.4397_13.peg

Subsystem: Cell wall biosynthesis